Path2Models BMID000000140375: Thiamine metabolism
Organism: Ehrlichia ruminantium (strain Gardel)
9 reactions and 7 genes.
The model assigns no subsystems; reactions are grouped by the KEGG pathway of their KEGG reaction, so a group may be only a fragment of its pathway. Arrows are two-way because the pipeline did not curate directions.

reaction | equation | compartment | EC | gene rule | PMID
glycine oxidase | 2-iminoacetate <-> glycine | intracellular | 1.4.3.19 | ERGA_CDS_05860 | -
L-cysteine:[ThiI] sulfurtransferase | L-cysteine zwitterion + [Enzyme]-cysteine <-> L-alanine zwitterion + [Enzyme]-S-sulfanylcysteine | intracellular | 2.8.1.7 | ERGA_CDS_04250 | -
ATP:4-amino-2-methyl-5-phosphomethylpyrimidine phosphotransferase | 2-Methyl-4-amino-5-hydroxymethylpyrimidine diphosphate + ADP <-> ATP + 4-amino-2-methyl-5-phosphonatomethylpyrimidine(2-) | intracellular | 2.7.4.7 | ERGA_CDS_01870 | -
ATP:4-amino-5-hydroxymethyl-2-methylpyrimidine 5-phosphotransferase | H(+) + ADP + 4-amino-2-methyl-5-phosphonatomethylpyrimidine(2-) <-> ATP + 4-amino-5-hydroxymethyl-2-methylpyrimidine | intracellular | 2.7.1.49 | ERGA_CDS_01870 | -
R03472 | 4-amino-5-hydroxymethyl-2-methylpyrimidine <-> 5-amino-1-(5-phosphonato-D-ribosyl)imidazol-3-ium | intracellular | - | ERGA_CDS_02970 | -
2-methyl-4-amino-5-hydroxymethylpyrimidine-diphosphate:4-methyl-5-(2-phosphoethyl)-thiazole 2-methyl-4-aminopyridine-5-methenyltransferase | H(+) + 2-Methyl-4-amino-5-hydroxymethylpyrimidine diphosphate + 4-methyl-5-(2-phosphonatooxyethyl)thiazole(2-) <-> diphosphate(3-) + thiamine(1+) monophosphate(2-) | intracellular | 2.5.1.3 | ERGA_CDS_02030 | -
ATP:[ThiS] adenylyltransferase | diphosphate(3-) + C15813 <-> C15810 + ATP | intracellular | 2.7.7.73 | ERGA_CDS_08890 | -
ATP:thiamin-phosphate phosphotransferase | ATP + thiamine(1+) monophosphate(2-) <-> ADP + Thiamine diphosphate | intracellular | 2.7.4.16 | ERGA_CDS_05120 | -
Thiamin diphosphate phosphohydrolase | H2O + Thiamine diphosphate <-> H(+) + thiamine(1+) monophosphate(2-) + phosphate | intracellular | 3.6.1.15 | ERGA_CDS_05120 | -

Genes: ERGA_CDS_05120, ERGA_CDS_05860, ERGA_CDS_04250, ERGA_CDS_08890, ERGA_CDS_02970, ERGA_CDS_01870, ERGA_CDS_02030